Heme synthesis in Staphylococcus aureus M1520
Subsystem of AGORA2 Staphylococcus aureus M1520, a genome-scale metabolic model of Staphylococcus aureus M1520, version 2.01. It holds 10 reactions and 10 genes.

1. glutamate-1-semialdehyde aminotransferase (G1SAT), EC 5.4.3.8
   L-Glutamate 1-semialdehyde <=> 5-Amino-4-oxopentanoate  (cytosol)
   Genes: UEC_RS15685 or UEC_RS14550
   MetaNetX MNXR2422

2. Porphobilinogen Synthase (PPBNGS), EC 4.2.1.24
   2 5-Amino-4-oxopentanoate => 2 H2O + H+ + Porphobilinogen  (cytosol)
   Genes: UEC_RS14555
   Rhea 24067; KEGG R00036; MetaNetX MNXR103095

3. Hydroxymethylbilane Synthase (HMBS), EC 2.5.1.61, 4.3.1.8
   H2O + 4 Porphobilinogen => Hydroxymethylbilane + 4 Ammonium  (cytosol)
   Genes: UEC_RS14565
   Rhea 13188; KEGG R00084; MetaNetX MNXR100658

4. Uroporphyrinogen-Iii Synthase (UPP3S), EC 4.2.1.75
   Hydroxymethylbilane => H2O + Uroporphyrinogen III  (cytosol)
   Genes: UEC_RS14560
   KEGG R03165; MetaNetX MNXR105139

5. Uroporphyrinogen Decarboxylase (Uroporphyrinogen Iii) (UPPDC1), EC 4.1.1.37
   4 H+ + Uroporphyrinogen III => 4 CO2 + Coproporphyrinogen III  (cytosol)
   Genes: UEC_RS15385
   KEGG R03197; MetaNetX MNXR105140

6. Coproporphyrinogen Oxidase (O2 Required) (CPPPGO), EC 1.3.3.3
   Coproporphyrinogen III + 2 H+ + O2 => 2 CO2 + 2 H2O + Protoporphyrinogen IX  (cytosol)
   Genes: UEC_RS14150
   Rhea 18260; KEGG R03220; MetaNetX MNXR96880

7. protoporphyrin hydrolase (PPPH), EC 1.3.3.4
   3 O2 + 2 Protoporphyrinogen IX => 6 H2O + 2 Protoporphyrin  (cytosol)
   Genes: UEC_RS15375
   MetaNetX MNXR69777

8. Ferrochelatase, Cytosol (FCLTc)
   Fe2+ + Protoporphyrin => 2 H+ + Protoheme  (cytosol)
   Genes: UEC_RS15380
   MetaNetX MNXR70157

9. Heme O synthase (HEMEOS), EC 2.5.1.-
   Farnesyl diphosphate + H2O + Protoheme => Heme O + Diphosphate  (cytosol)
   Genes: UEC_RS11560
   MetaNetX MNXR83103

10. uroporphyrinogen decarboxylase (uroporphyrinogen I) (UPPDC2b), EC 4.1.1.37
   UroporphyrinogenI + 4 H+ => 4 CO2 + Coproporphyrinogen I  (cytosol)
   Genes: UEC_RS15385
   MetaNetX MNXR5289

Genes: UEC_RS14150, UEC_RS15380, UEC_RS15685, UEC_RS14550, UEC_RS11560, UEC_RS14565, UEC_RS14555, UEC_RS15375, UEC_RS14560, UEC_RS15385